Nicotinate and nicotinamide metabolism in Fusarium graminearum
Subsystem of Fusarium_graminearum_carvefungi_after_stoichiometry_correction (JorgeAEP/JorgeEspejel_MasterThesis), a genome-scale metabolic model of Fusarium graminearum. It holds 11 reactions and 9 genes.
The model file names no subsystems; reactions are grouped by the subsystem or pathway that their identifiers have in BiGG, VMH, KEGG or MetaCyc, so a group may be only a fragment of its pathway.

1. ATP:N-ribosylnicotinamide 5'-phosphotransferase (2.7.1.22) (UF01319_C)
   ATP(4-) + N-ribosylnicotinamide → ADP(3-) + H+ + NMN(-)  (cytosol)
   Genes: FGSG_04407
   KEGG R02324

2. ATP:nicotinamide-nucleotide adenylyltransferase (2.7.7.1|2.7.7.18) (UF01465_C)
   ATP(4-) + H+ + NMN(-) → NAD(1-) + diphosphate(3-)  (cytosol)
   Genes: FGSG_09476
   KEGG R00137

3. ATP:NAD+ 2'-phosphotransferase (2.7.1.23) (UF01320_C)
   ATP(4-) + NAD(1-) → ADP(3-) + H+ + NADP(3-)  (cytosol)
   Genes: FGSG_11897
   KEGG R00104

4. NAD+ phosphohydrolase (3.6.1.9|3.6.1.22) (UF01861_C)
   H2O + NAD(1-) → AMP(2-) + 2 H+ + NMN(-)  (cytosol)
   Genes: FGSG_05580
   KEGG R00103

5. Nicotinate-nucleotide:pyrophosphate phosphoribosyltransferase (carboxylating) (UF01128_C), EC 2.4.2.19
   nicotinate D-ribonucleotide(2-) + diphosphate(3-) + CO2 ⇌ quinolinate(2-) + 5-O-phosphonato-alpha-D-ribofuranosyl diphosphate(5-) + 2 H+  (cytosol)
   Genes: FGSG_09549
   KEGG R03348

6. 5-phospho-D-ribose 1-diphosphate:nicotinate ligase (ADP. diphosphate-forming) (6.3.4.21) (UF02377_C)
   ATP(4-) + H2O + nicotinate + 5-O-phosphonato-alpha-D-ribofuranosyl diphosphate(5-) → ADP(3-) + nicotinate D-ribonucleotide(2-) + phosphate + diphosphate(3-)  (cytosol)
   Genes: FGSG_00269
   KEGG R01724

7. ATP:nicotinamide-nucleotide adenylyltransferase (2.7.7.1|2.7.7.18) (UF01466_C)
   ATP(4-) + H+ + nicotinate D-ribonucleotide(2-) → deamido-NAD(2-) + diphosphate(3-)  (cytosol)
   Genes: FGSG_09476
   KEGG R03005

8. Deamido-NAD+:L-glutamine amido-ligase (AMP-forming) (6.3.5.1) (UF02381_C)
   ATP(4-) + deamido-NAD(2-) + L-glutamine zwitterion + H2O → AMP(2-) + L-glutamate + H+ + NAD(1-) + diphosphate(3-)  (cytosol)
   Genes: FGSG_07398
   KEGG R00257

9. nicotinamide ribonucleotide phosphohydrolase (3.1.3.5) (UF01642_C)
   H2O + nicotinate D-ribonucleotide(2-) → D-ribosylnicotinate + phosphate  (cytosol)
   Genes: FGSG_04235
   KEGG R02323

10. ATP:D-ribosylnicotinate 5-phosphotransferase (2.7.1.173) (UF01313_C)
   ATP(4-) + D-ribosylnicotinate → ADP(3-) + H+ + nicotinate D-ribonucleotide(2-)  (cytosol)
   Genes: FGSG_04407
   KEGG R03347

11. nicotinate D-ribonucleoside ribohydrolase (3.2.2.3) (UF01744_C)
   H2O + D-ribosylnicotinate ⇌ H+ + nicotinate + D-ribose  (cytosol)
   Genes: FGSG_01037
   KEGG R10046